One subsystem of filtered-Reactions.tbl (DriesClose/Validation-PaRMMoSaHN), a genome-scale metabolic model of an organism or community that the file does not name: 5 reactions and 1 gene.

1. 2'-Deoxyadenosine 5'-diphosphate:oxidized-thioredoxin 2'-oxidoreductase, EC 1.17.4.1
   ADP + trdrd -> H2O + dADP + trdox  (cytosol)
   Genes: BCPNCO_16750
   KEGG R02017; MetaNetX MNXR104060

2. 2'-Deoxyribonucleoside diphosphate:oxidized-thioredoxin 2'-oxidoreductase, EC 1.17.4.1
   H2O + trdox + 2'-Deoxyribonucleoside diphosphate <-> trdrd + Ribonucleoside diphosphate  (cytosol)
   Genes: BCPNCO_16750
   KEGG R04294; MetaNetX MNXR108790

3. 2'-Deoxyguanosine 5'-diphosphate:oxidized-thioredoxin 2'-oxidoreductase, EC 1.17.4.1
   GDP + trdrd -> H2O + dGDP + trdox  (cytosol)
   Genes: BCPNCO_16750
   KEGG R02019; MetaNetX MNXR104062

4. 2'-Deoxyuridine 5'-diphosphate:oxidized-thioredoxin 2'-oxidoreductase, EC 1.17.4.1
   UDP + trdrd -> H2O + dUDP + trdox  (cytosol)
   Genes: BCPNCO_16750
   KEGG R02018; MetaNetX MNXR104066

5. 2'-Deoxycytidine diphosphate:oxidized-thioredoxin 2'-oxidoreductase, EC 1.17.4.1
   CDP + trdrd -> H2O + dCDP + trdox  (cytosol)
   Genes: BCPNCO_16750
   KEGG R02024; MetaNetX MNXR104064

Subsystem: adenosine deoxyribonucleotides de novo biosynthesis